NAD Metabolism in an organism or community that the file does not name
Subsystem of SRR9221952.asm1 (Gibbons-Lab/2021_microbiome_course_data), a genome-scale metabolic model of an organism or community that the file does not name. It holds 5 reactions and 4 genes.
The model file names no subsystems; reactions are grouped by the subsystem or pathway that their identifiers have in BiGG, VMH, KEGG or MetaCyc, so a group may be only a fragment of its pathway.

reaction | equation | compartment | EC | gene rule | PMID
DNADDP: Deamino-NAD+ nucleotidohydrolase | Deamino-NAD+ + H2O -> AMP + 2 H+ + Nicotinate D-ribonucleotide | cytosol | 3.6.1.22, 3.6.1.9 | k141_1316_7 | -
NT5C: 5'-nucleotidase | H2O + Nicotinate D-ribonucleotide -> Nicotinate D-ribonucleoside + Phosphate | cytosol | 3.1.3.-, 3.1.3.5 | k141_252_29 | -
NADS2: Nicotinate-mononucleotide adenylyltransferase | ATP + Deamino-NAD+ + L-Glutamine + H2O -> AMP + L-Glutamate + H+ + NAD+ + Diphosphate | cytosol | 6.3.5.1 | k141_609_54 | -
NMNHYD: Nicotinamide ribonucleotide phosphohydrolase | H2O + NMN -> Phosphate + N Ribosylnicotinamide | cytosol | 3.1.3.-, 3.1.3.5 | k141_252_29 | -
PNP: Purine nucleoside phosphorylase | Phosphate + N Ribosylnicotinamide <-> H+ + Nicotinamide + Alpha-D-Ribose 1-phosphate | cytosol | 2.4.2.1 | k141_920_166 | -

Genes: k141_1316_7, k141_609_54, k141_252_29, k141_920_166